Cardiolipin Biosynthesis CL(14:0/i-14:0/a-17:0/20:0) (PW204823)

Organism: Homo sapiens
Category: Metabolic

Description
Cardiolipin (CL) is an important component of the inner mitochondrial membrane where it constitutes about 20% of the total lipid composition. It is essential for the optimal function of numerous enzymes that are involved in mitochondrial energy metabolism (Wikipedia). Cardiolipin biosynthesis occurs mainly in the mitochondria, but there also exists an alternative synthesis route for CDP-diacylglycerol that takes place in the endoplasmic reticulum. This second route may supplement this pathway. All membrane-localized enzymes are coloured dark green in the image. First, dihydroxyacetone phosphate (or glycerone phosphate) from glycolysis is used by the cytosolic enzyme glycerol-3-phosphate dehydrogenase [NAD(+)] to synthesize sn-glycerol 3-phosphate. Second, the mitochondrial outer membrane enzyme glycerol-3-phosphate acyltransferase esterifies an acyl-group to the sn-1 position of sn-glycerol 3-phosphate to form 1-acyl-sn-glycerol 3-phosphate (lysophosphatidic acid or LPA). Third, the enzyme 1-acyl-sn-glycerol-3-phosphate acyltransferase converts LPA into phosphatidic acid (PA or 1,2-diacyl-sn-glycerol 3-phosphate) by esterifying an acyl-group to the sn-2 position of the glycerol backbone. PA is then transferred to the inner mitochondrial membrane to continue cardiolipin synthesis. Fourth, magnesium-dependent phosphatidate cytidylyltransferase catalyzes the conversion of PA into CDP-diacylglycerol. Fifth, CDP-diacylglycerol--glycerol-3-phosphate 3-phosphatidyltransferase synthesizes phosphatidylglycerophosphate (PGP). Sixth, phosphatidylglycerophosphatase and protein-tyrosine phosphatase dephosphorylates PGP to form phosphatidylglycerol (PG). Last, cardiolipin synthase catalyzes the synthesis of cardiolipin by transferring a phosphatidyl group from a second CDP-diacylglycerol to PG. It requires a divalent metal cation cofactor.

References
PMID 16678169, PMID 21173190, PMID 22409430, PMID 18238778